One subsystem of OptFlux repository model yeast_7.6, a genome-scale metabolic model of Saccharomyces cerevisiae S288C: 1 reaction and 1 gene.
The model file names no subsystems; reactions are grouped by the subsystem or pathway that their identifiers have in BiGG, VMH, KEGG or MetaCyc, so a group may be only a fragment of its pathway.

1. squalene synthase
   2 farnesyl diphosphate + H+ + NADPH → 2 diphosphate + NADP(+) + squalene  (cytoplasm)
   Genes: ERG9
   KEGG R06223

Subsystem: superpathway of ergosterol biosynthesis I